One subsystem of Enterobacter-Hormaechei (paromita98/RECONSTRUCTION-OF-GENOME-SCALE-METABOLIC-MODEL), a genome-scale metabolic model of Enterobacter hormaechei: 13 reactions and 1 gene.

reaction | equation | compartment | EC | gene rule | PMID
4-Carboxymethylenebut-2-en-4-olide lactonohydrolase | H2O + 4-Carboxymethylenebut-2-en-4-olide -> H+ + Maleylacetate | cytosol | 3.1.1.45 | NZ_CP035385_1_208027_207230 | -
3-oxoadipate:NAD+ oxidoreductase | H+ + NADH + Maleylacetate -> NAD + 3-Oxoadipate | cytosol | 1.3.1.32 | - | -
3-oxoadipate:NADP+ oxidoreductase | H+ + NADPH + Maleylacetate -> NADP + 3-Oxoadipate | cytosol | 1.3.1.32 | - | -
5-fluoromuconolactone lactonohydrolase | H2O + 5-Fluoromuconolactone <-> 2 H+ + Maleylacetate + F- | cytosol | 3.1.1.45 | NZ_CP035385_1_208027_207230 | -
4-fluoromuconolactone lactonohydrolase | H2O + 4-Fluoromuconolactone <-> 2 H+ + Maleylacetate + F- | cytosol | 3.1.1.45 | NZ_CP035385_1_208027_207230 | -
Protoanemonin lactonohydrolase | H2O + Protoanemonin -> H+ + cis-Acetylacrylate | cytosol | 3.1.1.45 | NZ_CP035385_1_208027_207230 | -
rxn03801 | H2O + cis-2-Chlorodienelactone -> H+ + 2-Chloromaleylacetate | cytosol | 3.1.1.45 | NZ_CP035385_1_208027_207230 | -
4-carboxymethylenebut-2-en-4-olide lactonohydrolase | H2O + 2,5-Dichloro-carboxymethylenebut-2-en-4-olide -> H+ + 2,5-Dichloro-4-oxohex-2-enedioate | cytosol | 3.1.1.45 | NZ_CP035385_1_208027_207230 | -
4-carboxymethylenebut-2-en-4-olide lactonohydrolase | H2O + trans-4-Carboxymethylenebut-2-en-4-olide -> H+ + Maleylacetate | cytosol | 3.1.1.45 | NZ_CP035385_1_208027_207230 | -
2,3,5-trichlorodienelactone lactonohydrolase | H2O + 2,3,5-Trichlorodienelactone -> H+ + 2,3,5-Trichloromaleylacetate | cytosol | 3.1.1.45 | NZ_CP035385_1_208027_207230 | -
dienelactone hydrolase | H2O + 3-Chloro-2-methyldienelactone -> H+ + 3-Chloro-2-methylmaleylacetate | cytosol | 3.1.1.45 | NZ_CP035385_1_208027_207230 | -
dienelactone hydrolase | H2O + 2-Chloro-5-methyl-cis-dienelactone -> H+ + 2-Chloro-5-methylmaleylacetate | cytosol | 3.1.1.45 | NZ_CP035385_1_208027_207230 | -
maleylacetate reductase | H+ + NADH + 5-Methylmaleylacetate -> NAD + 2-Methyl-3-oxoadipate | cytosol | 1.3.1.32 | - | -

Subsystem: 3-chlorocatechol degradation I (ortho)